Pathway: Glycolysis / Gluconeogenesis - Acinetobacter baumannii SDF
KEGG pathway abm00010
Organism: Acinetobacter baumannii SDF (Prokaryotes > Bacteria > other Gammaproteobacteria > Acinetobacter)
Derived from the reference map by orthology, which does not show that the pathway is active here.
Class: Metabolism > Carbohydrate metabolism

[Gluconeogenesis, oxaloacetate => fructose-6P (module M00003, complete in this genome)]
1. Oxaloacetate => Phosphoenolpyruvate. GTP + Oxaloacetate <=> GDP + Phosphoenolpyruvate + CO2 (R00431, EC 4.1.1.32). Catalysed by phosphoenolpyruvate carboxykinase (GTP): pckG (ABSDF0809). Alternatively: ITP + Oxaloacetate <=> IDP + Phosphoenolpyruvate + CO2 (R00726, EC 4.1.1.32). Catalysed by phosphoenolpyruvate carboxykinase (GTP): pckG.
2. Phosphoenolpyruvate <=> 2-Phospho-D-glycerate. 2-Phospho-D-glycerate <=> Phosphoenolpyruvate + H2O (R00658, EC 4.2.1.11). Catalysed by enolase 1/2/3: eno (ABSDF2032).
3. 2-Phospho-D-glycerate <=> 3-Phospho-D-glycerate (R01518, EC 5.4.2.12). Catalysed by 2,3-bisphosphoglycerate-independent phosphoglycerate mutase: gpmI (ABSDF3305).
4. 3-Phospho-D-glycerate <=> 3-Phospho-D-glyceroyl phosphate. ATP + 3-Phospho-D-glycerate <=> ADP + 3-Phospho-D-glyceroyl phosphate (R01512, EC 2.7.2.3). Catalysed by phosphoglycerate kinase: pgk (ABSDF1710).
5. 3-Phospho-D-glyceroyl phosphate <=> D-Glyceraldehyde 3-phosphate. D-Glyceraldehyde 3-phosphate + Orthophosphate + NAD+ <=> 3-Phospho-D-glyceroyl phosphate + NADH + H+ (R01061, EC 1.2.1.12). Catalysed by glyceraldehyde 3-phosphate dehydrogenase (phosphorylating): gap (ABSDF0974), epd (ABSDF1434).
6. D-Glyceraldehyde 3-phosphate <=> Glycerone phosphate (R01015, EC 5.3.1.1). Catalysed by triosephosphate isomerase (TIM): tpiA (ABSDF3187).
7. Glycerone phosphate + D-Glyceraldehyde 3-phosphate <=> D-Fructose 1,6-bisphosphate. D-Fructose 1,6-bisphosphate <=> Glycerone phosphate + D-Glyceraldehyde 3-phosphate (R01068, EC 4.1.2.13). Catalysed by fructose-bisphosphate aldolase, class II: fda (ABSDF1712).
8. D-Fructose 1,6-bisphosphate => D-Fructose 6-phosphate. D-Fructose 1,6-bisphosphate + H2O <=> D-Fructose 6-phosphate + Orthophosphate (R00762, EC 3.1.3.11). Catalysed by fructose-1,6-bisphosphatase I: fbp (ABSDF0905).

[Pyruvate oxidation, pyruvate => acetyl-CoA (module M00307, complete in this genome)]
1. Pyruvate + Thiamin diphosphate => 2-(alpha-Hydroxyethyl)thiamine diphosphate. Pyruvate + Thiamin diphosphate <=> 2-(alpha-Hydroxyethyl)thiamine diphosphate + CO2 (R00014, EC 1.2.4.1). Catalysed by pyruvate dehydrogenase E1 component: aceE (ABSDF3463).
2. 2-(alpha-Hydroxyethyl)thiamine diphosphate + Enzyme N6-(lipoyl)lysine <=> [Dihydrolipoyllysine-residue acetyltransferase] S-acetyldihydrolipoyllysine + Thiamin diphosphate (R03270, EC 1.2.4.1). Catalysed by pyruvate dehydrogenase E1 component: aceE.
3. [Dihydrolipoyllysine-residue acetyltransferase] S-acetyldihydrolipoyllysine <=> Acetyl-CoA + Enzyme N6-(dihydrolipoyl)lysine. Acetyl-CoA + Enzyme N6-(dihydrolipoyl)lysine <=> CoA + [Dihydrolipoyllysine-residue acetyltransferase] S-acetyldihydrolipoyllysine (R02569, EC 2.3.1.12). Catalysed by pyruvate dehydrogenase E2 component (dihydrolipoyllysine-residue acetyltransferase): aceF (ABSDF3462).
* Alternative to steps 1-3: Pyruvate => Acetyl-CoA. Pyruvate + CoA + NAD+ <=> Acetyl-CoA + CO2 + NADH + H+ (R00209, EC 1.2.1.104). Catalysed by pyruvate dehydrogenase E1 component: aceE; dihydrolipoyl dehydrogenase: ABSDF0493, lpd (ABSDF0777); pyruvate dehydrogenase E2 component (dihydrolipoyllysine-residue acetyltransferase): aceF.
4. Enzyme N6-(dihydrolipoyl)lysine <=> Enzyme N6-(lipoyl)lysine. Enzyme N6-(dihydrolipoyl)lysine + NAD+ <=> Enzyme N6-(lipoyl)lysine + NADH + H+ (R07618, EC 1.8.1.4). Catalysed by dihydrolipoyl dehydrogenase: ABSDF0493, lpd.

[Further reactions]
* alpha-D-Glucose 6-phosphate <=> D-Fructose 6-phosphate (R13199, EC 5.3.1.9). Catalysed by glucose-6-phosphate isomerase: pgi (ABSDF0081).
* alpha-D-Glucose 6-phosphate <=> beta-D-Glucose 6-phosphate (R02739, EC 5.3.1.9). Catalysed by glucose-6-phosphate isomerase: pgi.
* alpha-D-Glucose 6-phosphate <=> beta-D-Fructose 6-phosphate (R02740, EC 5.3.1.9). Catalysed by glucose-6-phosphate isomerase: pgi.
* Pyruvate <=> Phosphoenolpyruvate. ATP + Pyruvate + H2O <=> AMP + Phosphoenolpyruvate + Orthophosphate (R00199, EC 2.7.9.2). Catalysed by pyruvate, water dikinase: ppsA (ABSDF1577).
* Acetate => Acetyl-CoA. ATP + Acetate + CoA <=> AMP + Diphosphate + Acetyl-CoA (R00235, EC 6.2.1.1). Catalysed by acetyl-CoA synthetase: ABSDF1591, acs (ABSDF3437), ABSDF0123.
* Acetaldehyde <=> Acetate. Acetaldehyde + NADP+ + H2O <=> Acetate + NADPH + H+ (R00711, EC 1.2.1.-). Catalysed by aldehyde dehydrogenase: ald1 (ABSDF1638).
* Ethanol <=> Acetaldehyde. Ethanol + NADP+ <=> Acetaldehyde + NADPH + H+ (R00746, EC 1.1.1.2). Catalysed by alcohol/geraniol dehydrogenase (NADP+): ABSDF3625.
* Ethanol <=> Acetaldehyde. Ethanol + NAD+ <=> Acetaldehyde + NADH + H+ (R00754, EC 1.1.1.1). Catalysed by alcohol dehydrogenase: ABSDF0756, ABSDF2205; alcohol dehydrogenase: ABSDF1641.
* D-Glucose 1-phosphate <=> alpha-D-Glucose 6-phosphate (R00959, EC 5.4.2.2). Catalysed by phosphomannomutase / phosphoglucomutase: algC (ABSDF2549).

[Modules complete in this genome]
* Gluconeogenesis, oxaloacetate => fructose-6P (M00003)
* Pyruvate oxidation, pyruvate => acetyl-CoA (M00307)
